De Novo Triacylglycerol Biosynthesis TG(20:3(8Z,11Z,14Z)/18:3(9Z,12Z,15Z)/18:3(9Z,12Z,15Z)) (PW162287)

Organism: Bos taurus
Category: Metabolic
Propagated by homology from PW035956

Summary:
A triglyceride (TG, triacylglycerol, TAG, or triacylglyceride) is an ester derived from glycerol and three fatty acids. Triglycerides are the main constituents of body fat in humans and other animals, as well as vegetable fat. They are also present in the blood to enable the bidirectional transference of adipose fat and blood glucose from the liver, and are a major component of human skin oils. (Wikipedia) De novo biosynthesis of triglycerides is also known as the phosphatidic acid pathway, and it is mainly associated with the liver and adipose tissue. All membrane-localized enzymes are coloured dark green in the image. First, dihydroxyacetone phosphate (or glycerone phosphate) from glycolysis is used by the cytosolic enzyme glycerol-3-phosphate dehydrogenase [NAD(+)] to synthesize sn-glycerol 3-phosphate. Second, the mitochondrial outer membrane enzyme glycerol-3-phosphate acyltransferase esterifies an acyl-group to the sn-1 position of sn-glycerol 3-phosphate to form 1-acyl-sn-glycerol 3-phosphate (lysophosphatidic acid or LPA). The next three steps are localized to the endoplasmic reticulum membrane. The enzyme 1-acyl-sn-glycerol-3-phosphate acyltransferase converts LPA into phosphatidic acid (1,2-diacyl-sn-glycerol 3-phosphate) by esterifying an acyl-group to the sn-2 position of the glycerol backbone. Next, magnesium-dependent phosphatidate phosphatase catalyzes the conversion of phosphatidic acid into diacylglycerol. Last, the enzyme diacylglycerol O-acyltransferase synthesizes triacylglycerol from diacylglycerol and a fatty acyl-CoA.

Reactions among these elements:
1. Dihydroxyacetone phosphate + NADH => Glycerol 3-phosphate + NAD; catalyst: Glycerol-3-phosphate dehydrogenase [NAD(+)], cytoplasmic (GPD1)
2. Dihomo-γ-Linolenoyl-CoA + Glycerol 3-phosphate => Coenzyme A + LysoPA(20:3(8Z,11Z,14Z)/0:0); catalyst: Glycerol-3-phosphate acyltransferase (GNPAT)
3. LysoPA(20:3(8Z,11Z,14Z)/0:0) + α-Linolenoyl-CoA => Coenzyme A + PA(20:3(8Z,11Z,14Z)/18:3(9Z,12Z,15Z)); catalyst: 1-Acyl-sn-glycerol-3-phosphate acyltransferase
4. PA(20:3(8Z,11Z,14Z)/18:3(9Z,12Z,15Z)) + Water => DG(20:3(8Z,11Z,14Z)/18:3(9Z,12Z,15Z)/0:0) + Phosphate; catalyst: Phosphatidate phosphatase
5. DG(20:3(8Z,11Z,14Z)/18:3(9Z,12Z,15Z)/0:0) + α-Linolenoyl-CoA => TG(20:3(8Z,11Z,14Z)/18:3(9Z,12Z,15Z)/18:3(9Z,12Z,15Z)) + Coenzyme A; catalyst: Diacylglycerol O-acyltransferase

Proteins:
Glycerol-3-phosphate dehydrogenase [NAD(+)], cytoplasmic (GPD1, Q5EA88)

Metabolites:
Coenzyme A; DG(20:3(8Z,11Z,14Z)/18:3(9Z,12Z,15Z)/0:0); Dihomo-γ-Linolenoyl-CoA; Dihydroxyacetone phosphate; Glycerol 3-phosphate; Hydrogen Ion; LysoPA(20:3(8Z,11Z,14Z)/0:0); NAD; NADH; PA(20:3(8Z,11Z,14Z)/18:3(9Z,12Z,15Z)); Phosphate; TG(20:3(8Z,11Z,14Z)/18:3(9Z,12Z,15Z)/18:3(9Z,12Z,15Z)); Water; α-Linolenoyl-CoA